Lysine biosynthesis in an organism or community that the file does not name
Subsystem of SRR9222181.asm1 (Gibbons-Lab/2021_microbiome_course_data), a genome-scale metabolic model of an organism or community that the file does not name. It holds 6 reactions and 6 genes.
The model file names no subsystems; reactions are grouped by the subsystem or pathway that their identifiers have in BiGG, VMH, KEGG or MetaCyc, so a group may be only a fragment of its pathway.

- L-Glutamate + N-Acetyl-L-2-amino-6-oxopimelate <-> 2-Oxoglutarate + N6-Acetyl-LL-2,6-diaminoheptanedioate in the cytosol. E N-acetyl-L,L-diaminopimelate aminotransferase (EC 2.6.1.-), encoded by k141_2_39.
- Acetyl-CoA + 2-Oxoglutarate + H2O + 2 H+ <-> CoA + 2 Hydroxybutane 1 2 4 tricarboxylate C7H7O7 in the cytosol. AACT, encoded by k141_727_1.
- 2 Hydroxybutane 1 2 4 tricarboxylate C7H7O7 <-> Homoisocitrate C7H7O7 in the cytosol. HCITI, no gene assigned.
- Homoisocitrate C7H7O7 + NAD+ <-> 2 Oxoadipate + CO2 + 3 H+ + NADH in the cytosol. HICITD, encoded by k141_727_1.
- H2O + N6-Acetyl-LL-2,6-diaminoheptanedioate <-> LL-2,6-Diaminoheptanedioate + Acetate in the cytosol. N-acetyl-L,L-diaminopimelate deacetylase (EC 3.5.1.47), encoded by k141_219_6 or k141_268_7 or k141_587_3.
- 2,3-Dihydrodipicolinate + H+ + NADH -> NAD+ + 2,3,4,5-Tetrahydrodipicolinate in the cytosol. Dihydrodipicolinate reductase (NADH) reversible (EC 1.3.1.26), encoded by k141_157_138.